# Biosynthesis of nucleotide sugars - Fusobacterium polymorphum
KEGG pathway fpol01250
Organism: Fusobacterium polymorphum (Prokaryotes > Bacteria > Fusobacteriota > Fusobacterium)
The steps and any description are KEGG's general ones. This genome's genes are matched to them by orthology.
Class: Pathway map

[UDP-MurNAc biosynthesis, Fru-6P => UDP-MurNAc (module M00995, complete in this genome)]
(1) D-Fructose 6-phosphate => D-Glucosamine 6-phosphate. L-Glutamine + D-Fructose 6-phosphate <=> L-Glutamate + D-Glucosamine 6-phosphate (R00768, EC 2.6.1.16). Catalysed by glutamine---fructose-6-phosphate transaminase (isomerizing): glmS (ERS445057_01844).
(2) D-Glucosamine 6-phosphate => alpha-D-Glucosamine 1-phosphate. alpha-D-Glucosamine 1-phosphate <=> D-Glucosamine 6-phosphate (R02060, EC 5.4.2.10). Catalysed by phosphoglucosamine mutase: glmM (ERS445057_00827).
(3) alpha-D-Glucosamine 1-phosphate => N-Acetyl-alpha-D-glucosamine 1-phosphate. Acetyl-CoA + alpha-D-Glucosamine 1-phosphate <=> CoA + N-Acetyl-alpha-D-glucosamine 1-phosphate (R05332, EC 2.3.1.157). Catalysed by bifunctional UDP-N-acetylglucosamine pyrophosphorylase / glucosamine-1-phosphate N-acetyltransferase: glmU (ERS445057_00132).
(4) N-Acetyl-alpha-D-glucosamine 1-phosphate => UDP-N-acetyl-alpha-D-glucosamine. UTP + N-Acetyl-alpha-D-glucosamine 1-phosphate <=> Diphosphate + UDP-N-acetyl-alpha-D-glucosamine (R00416, EC 2.7.7.23). Catalysed by bifunctional UDP-N-acetylglucosamine pyrophosphorylase / glucosamine-1-phosphate N-acetyltransferase: glmU.
(5) UDP-N-acetyl-alpha-D-glucosamine => UDP-N-acetyl-3-(1-carboxyvinyl)-D-glucosamine. Phosphoenolpyruvate + UDP-N-acetyl-alpha-D-glucosamine <=> UDP-N-acetyl-3-(1-carboxyvinyl)-D-glucosamine + Orthophosphate (R00660, EC 2.5.1.7). Catalysed by UDP-N-acetylglucosamine 1-carboxyvinyltransferase: murAA (ERS445057_02131).
(6) UDP-N-acetyl-3-(1-carboxyvinyl)-D-glucosamine => UDP-N-acetylmuramate. UDP-N-acetylmuramate + NAD+ <=> UDP-N-acetyl-3-(1-carboxyvinyl)-D-glucosamine + NADH + H+ (R03191, EC 1.3.1.98). Catalysed by UDP-N-acetylmuramate dehydrogenase: murB (ERS445057_02057). Alternatively: UDP-N-acetylmuramate + NADP+ <=> UDP-N-acetyl-3-(1-carboxyvinyl)-D-glucosamine + NADPH + H+ (R03192, EC 1.3.1.98). Catalysed by UDP-N-acetylmuramate dehydrogenase: murB.

[CMP-KDO biosynthesis, ribulose-5P => CMP-KDO (module M00063, complete in this genome)]
(1) D-Ribulose 5-phosphate => D-Arabinose 5-phosphate. D-Arabinose 5-phosphate <=> D-Ribulose 5-phosphate (R01530, EC 5.3.1.13). Catalysed by arabinose-5-phosphate isomerase: kdsD (ERS445057_01328).
(2) D-Arabinose 5-phosphate => 3-Deoxy-D-manno-octulosonate 8-phosphate. 3-Deoxy-D-manno-octulosonate 8-phosphate + Orthophosphate <=> Phosphoenolpyruvate + D-Arabinose 5-phosphate + H2O (R03254, EC 2.5.1.55). Catalysed by 2-dehydro-3-deoxyphosphooctonate aldolase (KDO 8-P synthase): kdsA (ERS445057_00966).
(3) 3-Deoxy-D-manno-octulosonate 8-phosphate => 3-Deoxy-D-manno-octulosonate. 3-Deoxy-D-manno-octulosonate 8-phosphate + H2O <=> 3-Deoxy-D-manno-octulosonate + Orthophosphate (R03350, EC 3.1.3.45). Catalysed by 3-deoxy-D-manno-octulosonate 8-phosphate phosphatase (KDO 8-P phosphatase): kdsC (ERS445057_00649).
(4) 3-Deoxy-D-manno-octulosonate => CMP-3-deoxy-D-manno-octulosonate. CTP + 3-Deoxy-D-manno-octulosonate <=> Diphosphate + CMP-3-deoxy-D-manno-octulosonate (R03351, EC 2.7.7.38). Catalysed by 3-deoxy-manno-octulosonate cytidylyltransferase (CMP-KDO synthetase): kdsB (ERS445057_01413).

[UDP-Glc biosynthesis, Glc => UDP-Glc (module M00549, complete in this genome)]
(1) alpha-D-Glucose => alpha-D-Glucose 6-phosphate. ATP + alpha-D-Glucose <=> ADP + alpha-D-Glucose 6-phosphate (R01786, EC 2.7.1.2). Catalysed by glucokinase: glcK (ERS445057_01030).
(2) alpha-D-Glucose 6-phosphate => D-Glucose 1-phosphate. D-Glucose 1-phosphate <=> alpha-D-Glucose 6-phosphate (R00959, EC 5.4.2.2). Catalysed by phosphoglucomutase: pgcA (ERS445057_01690).
(3) D-Glucose 1-phosphate => UDP-glucose. UTP + D-Glucose 1-phosphate <=> Diphosphate + UDP-glucose (R00289, EC 2.7.7.9). Catalysed by UTP--glucose-1-phosphate uridylyltransferase: gtaB_1 (ERS445057_00385), gtaB_2 (ERS445057_00922).

[CMP-Neu5Ac biosynthesis, bacteria, UDP-GlcNAc => CMP-Neu5Ac (module M00922, complete in this genome)]
(1) UDP-N-acetyl-alpha-D-glucosamine => N-Acetyl-D-mannosamine. UDP-N-acetyl-alpha-D-glucosamine + H2O <=> N-Acetyl-D-mannosamine + UDP (R00414, EC 3.2.1.183). Catalysed by UDP-N-acetylglucosamine 2-epimerase (hydrolysing): neuC (ERS445057_00377).
(2) N-Acetyl-D-mannosamine => N-Acetylneuraminate. N-Acetylneuraminate + Orthophosphate <=> N-Acetyl-D-mannosamine + Phosphoenolpyruvate + H2O (R01804, EC 2.5.1.56). Catalysed by N-acetylneuraminate synthase: spsE (ERS445057_00375).
(3) N-Acetylneuraminate <=> CMP-N-acetylneuraminate. CTP + N-Acetylneuraminate <=> Diphosphate + CMP-N-acetylneuraminate (R01117, EC 2.7.7.43). Catalysed by N-acylneuraminate cytidylyltransferase: neuA (ERS445057_00376).

[UDP-Gal biosynthesis, Gal => UDP-Gal (module M00554, complete in this genome)]
(1) alpha-D-Galactose => alpha-D-Galactose 1-phosphate. ATP + alpha-D-Galactose <=> ADP + alpha-D-Galactose 1-phosphate (R01092, EC 2.7.1.6). Catalysed by galactokinase: galK (ERS445057_00015).
(2) alpha-D-Galactose 1-phosphate => UDP-alpha-D-galactose. UDP-glucose + alpha-D-Galactose 1-phosphate <=> D-Glucose 1-phosphate + UDP-alpha-D-galactose (R00955, EC 2.7.7.12). Catalysed by UDPglucose--hexose-1-phosphate uridylyltransferase: ERS445057_00014.

[ADP-LDmanHep biosynthesis, sedoheptulose-7P => ADP-LDmanHep (module M00064, partly present)]
(1) Sedoheptulose 7-phosphate <=> D-glycero-beta-D-manno-Heptose 7-phosphate (R05645, EC 5.3.1.28). Catalysed by D-sedoheptulose 7-phosphate isomerase: gmhA (ERS445057_01795).
(2) D-glycero-beta-D-manno-Heptose 7-phosphate => D-glycero-beta-D-manno-Heptose 1,7-bisphosphate. ATP + D-glycero-beta-D-manno-Heptose 7-phosphate <=> ADP + D-glycero-beta-D-manno-Heptose 1,7-bisphosphate (R05646, EC 2.7.1.167). Catalysed by D-glycero-beta-D-manno-heptose-7-phosphate kinase: hldE_1 (ERS445057_00261).
(3) D-glycero-beta-D-manno-Heptose 1,7-bisphosphate => D-glycero-beta-D-manno-Heptose 1-phosphate. Reaction R05647. No gene is listed for this step.
(4) D-glycero-beta-D-manno-Heptose 1-phosphate => ADP-D-glycero-beta-D-manno-heptose. ATP + D-glycero-beta-D-manno-Heptose 1-phosphate <=> Diphosphate + ADP-D-glycero-beta-D-manno-heptose (R05644, EC 2.7.7.70). Catalysed by D-glycero-beta-D-manno-heptose 1-phosphate adenylyltransferase: hldE_2 (ERS445057_01298).
(5) ADP-D-glycero-beta-D-manno-heptose <=> ADP-L-glycero-beta-D-manno-heptose (R05176, EC 5.1.3.20). Catalysed by ADP-L-glycero-D-manno-heptose 6-epimerase: hldD (ERS445057_00362).

[dTDP-L-Rha biosynthesis, Glc-1P => dTDP-L-Rha (module M00793, partly present)]
(1) D-Glucose 1-phosphate => dTDP-glucose. Reaction R02328. No gene is listed for this step.
(2) dTDP-glucose => dTDP-4-oxo-6-deoxy-D-glucose. dTDP-glucose <=> dTDP-4-oxo-6-deoxy-D-glucose + H2O (R06513, EC 4.2.1.46). Catalysed by dTDP-glucose 4,6-dehydratase: rffG_2 (ERS445057_00390), ERS445057_00889.
(3) dTDP-4-oxo-6-deoxy-D-glucose <=> dTDP-4-dehydro-beta-L-rhamnose (R06514, EC 5.1.3.13). Catalysed by dTDP-4-dehydrorhamnose 3,5-epimerase: rfbC (ERS445057_00364).
(4) dTDP-4-dehydro-beta-L-rhamnose => dTDP-L-rhamnose. dTDP-L-rhamnose + NADP+ <=> dTDP-4-dehydro-beta-L-rhamnose + NADPH + H+ (R02777, EC 1.1.1.133). Catalysed by dTDP-4-dehydrorhamnose reductase: rmlD (ERS445057_00365).

[Further reactions]
N-Acetyl-D-mannosamine 6-phosphate => N-Acetylneuraminate 9-phosphate. N-Acetylneuraminate 9-phosphate + Orthophosphate <=> N-Acetyl-D-mannosamine 6-phosphate + Phosphoenolpyruvate + H2O (R04435, EC 2.5.1.56). Catalysed by N-acetylneuraminate synthase: spsE.
Sedoheptulose 7-phosphate <=> D-glycero-alpha-D-manno-Heptose 7-phosphate (R09769, EC 5.3.1.28). Catalysed by D-sedoheptulose 7-phosphate isomerase: gmhA.
UDP-glucose <=> UDP-alpha-D-galactose (R00291, EC 5.1.3.2). Catalysed by UDP-glucose 4-epimerase: galE (ERS445057_00013).
D-Glucose 1-phosphate => ADP-glucose. ATP + D-Glucose 1-phosphate <=> Diphosphate + ADP-glucose (R00948, EC 2.7.7.27). Catalysed by glucose-1-phosphate adenylyltransferase: glgC_1 (ERS445057_01370), glgC_2 (ERS445057_01371).
alpha-D-Glucose 6-phosphate <=> D-Fructose 6-phosphate (R13199, EC 5.3.1.9). Catalysed by glucose-6-phosphate isomerase: pgi (ERS445057_00069).

[Modules complete in this genome]
CMP-KDO biosynthesis, ribulose-5P => CMP-KDO (M00063)
UDP-Glc biosynthesis, Glc => UDP-Glc (M00549)
UDP-Gal biosynthesis, Gal => UDP-Gal (M00554)
CMP-Neu5Ac biosynthesis, bacteria, UDP-GlcNAc => CMP-Neu5Ac (M00922)
UDP-GlcNAc biosynthesis, prokaryotes, Fru-6P => UDP-GlcNAc (M00909)
UDP-MurNAc biosynthesis, Fru-6P => UDP-MurNAc (M00995)
